One subsystem of Ruminococcus gnavus ATCC 29149 (medlocklab/iterative_pfba), a genome-scale metabolic model of Mediterraneibacter gnavus ATCC 29149: 11 reactions and 9 genes.
The model file names no subsystems; reactions are grouped by the subsystem or pathway that their identifiers have in BiGG, VMH, KEGG or MetaCyc, so a group may be only a fragment of its pathway.

- NADP + 5-Methyltetrahydrofolate <=> NADPH + H+ + 5-10-Methylenetetrahydrofolate in the cytosol. 5-methyltetrahydrofolate:NADP+ oxidoreductase (EC 1.5.1.20), encoded by 411470__SBML_DOT)SBML_DOT__peg_._876.
- NADP + 5-10-Methylenetetrahydrofolate <=> NADPH + 5-10-Methenyltetrahydrofolate in the cytosol. 5,10-methylenetetrahydrofolate:NADP+ oxidoreductase (EC 1.5.1.5), encoded by (411470__SBML_DOT)SBML_DOT__peg_._327 or 411470__SBML_DOT)SBML_DOT__peg_._583) and (411470__SBML_DOT)SBML_DOT__peg_._327 or 411470__SBML_DOT)SBML_DOT__peg_._583).
- H2O + 5-10-Methenyltetrahydrofolate <=> H+ + 10-Formyltetrahydrofolate in the cytosol. 5,10-Methenyltetrahydrofolate 5-hydrolase(decyclizing) (EC 3.5.4.9), encoded by 411470__SBML_DOT)SBML_DOT__peg_._326 or ((411470__SBML_DOT)SBML_DOT__peg_._327 or 411470__SBML_DOT)SBML_DOT__peg_._583) and (411470__SBML_DOT)SBML_DOT__peg_._327 or 411470__SBML_DOT)SBML_DOT__peg_._583)).
- ATP + Formate + Tetrahydrofolate <=> ADP + Phosphate + 10-Formyltetrahydrofolate in the cytosol. Formate:tetrahydrofolate ligase (ADP-forming) (EC 6.3.4.3), encoded by 411470__SBML_DOT)SBML_DOT__peg_._326.
- 2 H+ + Tetrahydrofolate + N-Formyl-GAR <=> H2O + 5-10-Methenyltetrahydrofolate + GAR in the cytosol. rxn03005 (EC 2.1.2.2), encoded by 411470__SBML_DOT)SBML_DOT__peg_._1627.
- H2O + 5-10-Methenyltetrahydrofolate <=> H+ + 5-Formyltetrahydrofolate in the cytosol. S-Aminomethyldihydrolipoylprotein:(6S)-tetrahydrofolate aminomethyltransferase (ammonia-forming) (EC 2.1.2.10), encoded by 411470__SBML_DOT)SBML_DOT__peg_._1627.
- L-Glutamate + 5-Formyltetrahydrofolate <=> H+ + Tetrahydrofolate + N-Formyl-L-glutamate in the cytosol. 5-Formyltetrahydrofolate:L-glutamate N-formiminotransferase (EC 2.1.2.5), encoded by 411470__SBML_DOT)SBML_DOT__peg_._1328.
- NADP + Tetrahydrofolate <=> NADPH + H+ + Dihydrofolate in the cytosol. 5,6,7,8-Tetrahydrofolate:NADP+ oxidoreductase (EC 1.5.1.3), encoded by 411470__SBML_DOT)SBML_DOT__peg_._1238.
- NADP + Dihydrofolate <=> NADPH + H+ + Folate in the cytosol. Dihydrofolate:NADP+ oxidoreductase (EC 1.5.1.3), encoded by 411470__SBML_DOT)SBML_DOT__peg_._1238.
- ATP + 5-Formyltetrahydrofolate => ADP + Phosphate + 5-10-Methenyltetrahydrofolate in the cytosol. 5-Formyltetrahydrofolate cyclo-ligase (ADP-forming) (EC 6.3.3.2), encoded by 411470__SBML_DOT)SBML_DOT__peg_._633.
- NAD + 5-Methyltetrahydrofolate <=> NADH + H+ + 5-10-Methylenetetrahydrofolate in the cytosol. 5-methyltetrahydrofolate:NAD+ oxidoreductase (EC 1.5.1.20), encoded by 411470__SBML_DOT)SBML_DOT__peg_._876.

Genes: 411470__SBML_DOT, SBML_DOT__peg_._876, SBML_DOT__peg_._327, SBML_DOT__peg_._583, SBML_DOT__peg_._1328, SBML_DOT__peg_._326, SBML_DOT__peg_._633, SBML_DOT__peg_._1627, SBML_DOT__peg_._1238

Subsystem: One carbon pool by folate